Glutathione metabolism in Campylobacter coli 2548
Subsystem of AGORA2 Campylobacter coli 2548, a genome-scale metabolic model of Campylobacter coli 2548, version 2.01. It holds 7 reactions and 4 genes.

1. (5-L-Glutamyl)-L-amino-acid 5-glutamyltransferase (cyclizing) (AAGT)
   L-gamma-Glutamyl-L-amino acid <-> 5-oxoprolinate + L-2-Amino acid  (cytosol)
   Genes: FOC43_RS02485

2. Alanyl Aminopeptidase (Cys-Gly) (AMPTASECG), EC 3.4.11.1, 3.4.11.2, 3.4.11.23, 3.4.13.-, 3.4.13.18
   L-cysteinylglycine + H2O -> L-cysteine + Glycine  (cytosol)
   Genes: CCO105_RS06335 or CCO105_RS05060

3. Gamma-Glutamylcysteine Synthetase (GLUCYS), EC 6.3.2.2
   ATP + L-cysteine + L-glutamate -> ADP + gamma-L-Glutamyl-L-cysteine + H+ + phosphate  (cytosol)

4. Glutathione Synthetase (GTHS), EC 6.3.2.3
   ATP + gamma-L-Glutamyl-L-cysteine + Glycine -> ADP + Reduced glutathione + H+ + phosphate  (cytosol)

5. (5-L-Glutamyl)-L-Amino-Acid 5-Glutamyltransferase (Cyclizing) (r0568), EC 2.3.2.4
   gamma-L-Glutamyl-L-cysteine -> 5-oxoprolinate + L-cysteine  (cytosol)
   Genes: FOC43_RS02485

6. Gamma-glutamyltransferase (GGTA), EC 2.3.2.2
   L-cysteinylglycine + L-glutamate -> Reduced glutathione + H2O  (cytosol)

7. trypanothione:hydroperoxide oxidoreductase (TPTHOR)
   N1,N8-Bis(glutathionyl)spermidine + Hydroperoxide <-> H2O + ROH + Trypanothione disulfide  (cytosol)
   Genes: bcp